One subsystem of Lactobacillus lindneri DSM 20690 = JCM 11027 (Tjmoutinho/Lactobacillus), a genome-scale metabolic model of Fructilactobacillus lindneri DSM 20690 = JCM 11027: 10 reactions and 6 genes.
The model file names no subsystems; reactions are grouped by the subsystem or pathway that their identifiers have in BiGG, VMH, KEGG or MetaCyc, so a group may be only a fragment of its pathway.

1. 5-methyltetrahydrofolate:NADP+ oxidoreductase, EC 1.5.1.20
   NADP + 5-Methyltetrahydrofolate <-> NADPH + H+ + 5-10-Methylenetetrahydrofolate  (cytosol)
   Genes: 1122148_._6_._peg_._960

2. 5,10-methylenetetrahydrofolate:NADP+ oxidoreductase, EC 1.5.1.5
   NADP + 5-10-Methylenetetrahydrofolate <-> NADPH + 5-10-Methenyltetrahydrofolate  (cytosol)
   Genes: 1122148_._6_._peg_._481 and 1122148_._6_._peg_._481

3. 5,10-Methenyltetrahydrofolate 5-hydrolase(decyclizing), EC 3.5.4.9
   H2O + 5-10-Methenyltetrahydrofolate <-> H+ + 10-Formyltetrahydrofolate  (cytosol)
   Genes: 1122148_._6_._peg_._921 or (1122148_._6_._peg_._481 and 1122148_._6_._peg_._481)

4. Formate:tetrahydrofolate ligase (ADP-forming), EC 6.3.4.3
   ATP + Formate + Tetrahydrofolate <-> ADP + Phosphate + 10-Formyltetrahydrofolate  (cytosol)
   Genes: 1122148_._6_._peg_._921

5. rxn03005, EC 2.1.2.2
   2 H+ + Tetrahydrofolate + N-Formyl-GAR <-> H2O + 5-10-Methenyltetrahydrofolate + GAR  (cytosol)
   Genes: 1122148_._6_._peg_._924

6. S-Aminomethyldihydrolipoylprotein:(6S)-tetrahydrofolate aminomethyltransferase (ammonia-forming), EC 2.1.2.10
   H2O + 5-10-Methenyltetrahydrofolate <-> H+ + 5-Formyltetrahydrofolate  (cytosol)
   Genes: 1122148_._6_._peg_._924

7. 5-Formyltetrahydrofolate:L-glutamate N-formiminotransferase, EC 2.1.2.5
   L-Glutamate + 5-Formyltetrahydrofolate <-> H+ + Tetrahydrofolate + N-Formyl-L-glutamate  (cytosol)
   Genes: 1122148_._6_._peg_._471

8. 5-Formyltetrahydrofolate cyclo-ligase (ADP-forming), EC 6.3.3.2
   ATP + 5-Formyltetrahydrofolate -> ADP + Phosphate + 5-10-Methenyltetrahydrofolate  (cytosol)
   Genes: 1122148_._6_._peg_._495

9. 5-methyltetrahydrofolate:NAD+ oxidoreductase, EC 1.5.1.20
   NAD + 5-Methyltetrahydrofolate <-> NADH + H+ + 5-10-Methylenetetrahydrofolate  (cytosol)
   Genes: 1122148_._6_._peg_._960

10. 5,6,7,8-tetrahydrofolate:NADP+ oxidoreductase, EC 1.5.1.3
   2 NADPH + 2 H+ + Folate -> 2 NADP + Tetrahydrofolate  (cytosol)

Genes: 1122148_._6_._peg_._960, 1122148_._6_._peg_._481, 1122148_._6_._peg_._471, 1122148_._6_._peg_._921, 1122148_._6_._peg_._495, 1122148_._6_._peg_._924

Subsystem: One carbon pool by folate